SRR9222196.asm1 (Gibbons-Lab/2021_microbiome_course_data): Secondary transporters
Organism: an organism or community that the file does not name
6 reactions and 6 genes.
The model file names no subsystems; reactions are grouped by the subsystem or pathway that their identifiers have in BiGG, VMH, KEGG or MetaCyc, so a group may be only a fragment of its pathway.

- 4-aminobenzoate-glutamate [extracellular space] + H+ [extracellular space] → 4-aminobenzoate-glutamate [cytosol] + H+ [cytosol]. ABG4t2, encoded by k141_15_18.
- H+ [extracellular space] + Sodium [extracellular space] → H+ [cytosol] + Sodium [cytosol]. NAt6, encoded by k141_37_235.
- H+ [extracellular space] + D-Sorbitol [extracellular space] → H+ [cytosol] + D-Sorbitol [cytosol]. D sorbitol transport in via proton symport, no gene assigned.
- Uracil [extracellular space] + Xanthine [extracellular space] → Uracil [cytosol] + Xanthine [cytosol]. XANt3, encoded by k141_36_41.
- L-Aspartate [extracellular space] + Sodium [extracellular space] → L-Aspartate [cytosol] + Sodium [cytosol]. Major Facilitator(MFS) TCDB:2.A.18.6.3, encoded by k141_29_111 or k141_37_173.
- Sodium [extracellular space] + Phosphate [extracellular space] → Sodium [cytosol] + Phosphate [cytosol]. Major Facilitator(MFS) TCDB:2.A.1.14.6, encoded by k141_16_78.

Genes: k141_15_18, k141_37_235, k141_36_41, k141_29_111, k141_37_173, k141_16_78